The Consensus Genome-Scale Metabolic Model of Yeast (hongzhonglu/digital_cell_course): Transport [c, mm]
Organism: Saccharomyces cerevisiae S288C
14 reactions.

reaction | equation | compartment | EC | gene rule | PMID
H2O transport, cytoplasm-mitochondrial membrane | H2O [cytoplasm] ⇌ H2O [mitochondrial membrane] | several | - | - | -
carbon dioxide transport, cytoplasm-mitochondrial membrane | CO2 [cytoplasm] ⇌ CO2 [mitochondrial membrane] | several | - | - | -
palmitoleoyl-CoA transport, cytoplasm-mitochondrial membrane | palmitoleoyl-CoA(4-) [cytoplasm] ⇌ palmitoleoyl-CoA(4-) [mitochondrial membrane] | several | - | - | -
oleoyl-CoA transport, cytoplasm-mitochondrial membrane | oleoyl-CoA [cytoplasm] ⇌ oleoyl-CoA [mitochondrial membrane] | several | - | - | -
diglyceride (1-16:0, 2-16:1) transport, mitochondrial membrane-cytoplasm | diglyceride (1-16:0, 2-16:1) [mitochondrial membrane] ⇌ diglyceride (1-16:0, 2-16:1) [cytoplasm] | several | - | - | -
diglyceride (1-16:1, 2-16:1) transport, mitochondrial membrane-cytoplasm | diglyceride (1-16:1, 2-16:1) [mitochondrial membrane] ⇌ diglyceride (1-16:1, 2-16:1) [cytoplasm] | several | - | - | -
diglyceride (1-18:0, 2-16:1) transport, mitochondrial membrane-cytoplasm | diglyceride (1-18:0, 2-16:1) [mitochondrial membrane] ⇌ diglyceride (1-18:0, 2-16:1) [cytoplasm] | several | - | - | -
diglyceride (1-18:1, 2-16:1) transport, mitochondrial membrane-cytoplasm | diglyceride (1-18:1, 2-16:1) [mitochondrial membrane] ⇌ diglyceride (1-18:1, 2-16:1) [cytoplasm] | several | - | - | -
diglyceride (1-16:0, 2-18:1) transport, mitochondrial membrane-cytoplasm | diglyceride (1-16:0, 2-18:1) [mitochondrial membrane] ⇌ diglyceride (1-16:0, 2-18:1) [cytoplasm] | several | - | - | -
diglyceride (1-16:1, 2-18:1) transport, mitochondrial membrane-cytoplasm | diglyceride (1-16:1, 2-18:1) [mitochondrial membrane] ⇌ diglyceride (1-16:1, 2-18:1) [cytoplasm] | several | - | - | -
palmitate transport, mitochondrial membrane-cytoplasm | palmitate [mitochondrial membrane] ⇌ palmitate [cytoplasm] | several | - | - | -
stearate transport, mitochondrial membrane-cytoplasm | stearate [mitochondrial membrane] ⇌ stearate [cytoplasm] | several | - | - | -
phosphatidylglycerol transport | phosphatidylglycerol backbone [mitochondrial membrane] → phosphatidylglycerol backbone [cytoplasm] | several | - | - | -
cardiolipin transport | cardiolipin backbone [mitochondrial membrane] → cardiolipin backbone [cytoplasm] | several | - | - | -